One subsystem of 68892.124 (emmamglass/ProbioticsAndWomensHealth), a genome-scale metabolic model of Streptococcus infantis: 14 reactions and 18 genes.
The model file names no subsystems; reactions are grouped by the subsystem or pathway that their identifiers have in BiGG, VMH, KEGG or MetaCyc, so a group may be only a fragment of its pathway.
Gene identifiers with a prefix, such as pit:PIN17_A1180, appear to be sequence matches in KEGG and can belong to other species.

reaction | equation | compartment | EC | gene rule | PMID
NAD diphosphatase | H2O + NAD → AMP + 2 H+ + Nicotinamide ribonucleotide | cytosol | 3.6.1.22, 3.6.1.9 | pit:PIN17_A1180 or csto:CGC58_10520 | -
Atp:Nicotinamide-Nucleotide Adenylyltransferase, Nucleus | Nicotinamide ribonucleotide + ATP ⇌ NAD + PPi | cytosol | 2.7.7.1, 2.7.7.18 | mul:MUL_3692 or smb:smi_1637 or smf:Smon_0517 or smb:smi_2044 or obj:EIO64_03080 | -
Nicotinamide-D-ribonucleotide amidohydrolase | H2O + Nicotinamide ribonucleotide ⇌ NH3 + Nicotinate ribonucleotide | cytosol | 3.5.1.42 | stv:V470_08630 | -
Atp:Nicotinamide-Nucleotide Adenylyltransferase, Nucleus | Nicotinate ribonucleotide + ATP → Deamido-NAD + PPi | cytosol | 2.7.7.1, 2.7.7.18 | mul:MUL_3692 or smb:smi_1637 or smf:Smon_0517 or smb:smi_2044 or obj:EIO64_03080 | -
Deamino-NAD+ nucleotidohydrolase | H2O + Deamido-NAD ⇌ AMP + 2 H+ + Nicotinate ribonucleotide | cytosol | 3.6.1.22, 3.6.1.9 | pit:PIN17_A1180 or csto:CGC58_10520 | -
Nicotinate Phosphoribosyltransferase | PPi + Nicotinate ribonucleotide ⇌ Niacin + PRPP | cytosol | 2.4.2.11 | aaxa:NCTC10138_01451 or sgw:D7D53_05635 | -
Nicotinate D-ribonucleoside:orthophosphate ribosyltransferase | Nicotinate D-ribonucleoside + Phosphate ⇌ H+ + Niacin + Ribose 1-phosphate | cytosol | 2.4.2.1 | stra:ATM98_02035 or ssa:SSA_2046 or scp:HMPREF0833_10411 | -
Nicotinamidase | H2O + Nicotinamide ⇌ NH3 + Niacin | cytosol | 3.5.1.19, 3.5.1.4 | tep:TepRe1_1603 | -
N-Ribosylnicotinamide:orthophosphate ribosyltransferase | Phosphate + N-Ribosylnicotinamide ⇌ Nicotinamide + H+ + Ribose 1-phosphate | cytosol | 2.4.2.1 | stra:ATM98_02035 or ssa:SSA_2046 or scp:HMPREF0833_10411 | -
Nad(+) Synthetase | ATP + NH3 + Deamido-NAD → NAD + PPi + AMP + 2 H+ | cytosol | 6.3.1.5, 6.3.5.1 | sor:SOR_0679 | -
ATP:N-ribosylnicotinamide 5'-phosphotransferase | N-Ribosylnicotinamide + ATP ⇌ ADP + H+ + Nicotinamide ribonucleotide | cytosol | 2.7.1.22 | smf:Smon_0517 or smb:smi_2044 | -
Quinolinate Synthase | Iminoaspartate + Glycerone-phosphate → Quinolinate + 2 H2O + Phosphate + H+ | cytosol | 2.5.1.72 | saga:M5M_19155 | -
Rxnbwi-19.X | ATP + NAD ⇌ NADP + ADP + H+ | cytosol | 2.7.1.23 | spn:SP_1098 | -
Maleamate Amidohydrolase | Maleate + NH3 ⇌ Maleamate + H2O | cytosol | 3.5.1.107 | pdx:Psed_4173 | -

Genes: mul:MUL_3692, smb:smi_1637, smf:Smon_0517, smb:smi_2044, obj:EIO64_03080, pit:PIN17_A1180, csto:CGC58_10520, stv:V470_08630, aaxa:NCTC10138_01451, sgw:D7D53_05635, saga:M5M_19155, sor:SOR_0679, stra:ATM98_02035, ssa:SSA_2046, scp:HMPREF0833_10411, tep:TepRe1_1603, spn:SP_1098, pdx:Psed_4173

Subsystem: Nicotinate and nicotinamide metabolism